# Cardiolipin Biosynthesis CL(8:0/15:0/i-19:0/25:0) (SMP0311073)

Organism: Mus musculus
Category: Metabolite Pathway / Metabolic

## Summary
Cardiolipin (CL) is an important component of the inner mitochondrial membrane where it constitutes about 20% of the total lipid composition. It is essential for the optimal function of numerous enzymes that are involved in mitochondrial energy metabolism (Wikipedia). Cardiolipin biosynthesis occurs mainly in the mitochondria, but there also exists an alternative synthesis route for CDP-diacylglycerol that takes place in the endoplasmic reticulum. This second route may supplement this pathway. All membrane-localized enzymes are coloured dark green in the image. First, dihydroxyacetone phosphate (or glycerone phosphate) from glycolysis is used by the cytosolic enzyme glycerol-3-phosphate dehydrogenase [NAD(+)] to synthesize sn-glycerol 3-phosphate. Second, the mitochondrial outer membrane enzyme glycerol-3-phosphate acyltransferase esterifies an acyl-group to the sn-1 position of sn-glycerol 3-phosphate to form 1-acyl-sn-glycerol 3-phosphate (lysophosphatidic acid or LPA). Third, the enzyme 1-acyl-sn-glycerol-3-phosphate acyltransferase converts LPA into phosphatidic acid (PA or 1,2-diacyl-sn-glycerol 3-phosphate) by esterifying an acyl-group to the sn-2 position of the glycerol backbone. PA is then transferred to the inner mitochondrial membrane to continue cardiolipin synthesis. Fourth, magnesium-dependent phosphatidate cytidylyltransferase catalyzes the conversion of PA into CDP-diacylglycerol. Fifth, CDP-diacylglycerol--glycerol-3-phosphate 3-phosphatidyltransferase synthesizes phosphatidylglycerophosphate (PGP). Sixth, phosphatidylglycerophosphatase and protein-tyrosine phosphatase dephosphorylates PGP to form phosphatidylglycerol (PG). Last, cardiolipin synthase catalyzes the synthesis of cardiolipin by transferring a phosphatidyl group from a second CDP-diacylglycerol to PG. It requires a divalent metal cation cofactor.

## Proteins
Glycerol-3-phosphate dehydrogenase [NAD(+)], cytoplasmic (Gpd1, P13707); Glycerol-3-phosphate dehydrogenase [NAD(+)], cytoplasmic (Gpd1, Q5DTS5); 1-Acyl-sn-glycerol-3-phosphate acyltransferase epsilon (Agpat5, Q9D1E8); 1-acyl-sn-glycerol-3-phosphate acyltransferase epsilon (Agpat5, Q8CGN6); Phosphatidate cytidylyltransferase 2 (Cds2, Q99L43); Phosphatidate cytidylyltransferase 2 (Cds2, Q6NSU1); CDP-diacylglycerol--glycerol-3-phosphate 3-phosphatidyltransferase, mitochondrial (Pgs1, Q8BHF7); CDP-diacylglycerol--glycerol-3-phosphate 3-phosphatidyltransferase, mitochondrial (Pgs1, Q8R4R7); Phosphatidylglycerophosphatase and protein-tyrosine phosphatase 1 (Ptpmt1, Q66GT5); Phosphatidylglycerophosphatase and protein-tyrosine phosphatase 1 (Ptpmt1, Q9D622); Glycerol-3-phosphate acyltransferase; Cardiolipin synthase

## Genes in the diagram
Gpam, Crls1

## Metabolites
Coenzyme A; Cytidine monophosphate; Cytidine triphosphate; Dihydroxyacetone phosphate; Glycerol 3-phosphate; Hydrogen Ion; LysoPA(8:0/0:0); NAD; NADH; Octanoyl-CoA; PA(8:0/15:0); Pentadecanoyl-CoA; PG(16:0/16:0); Phosphate; Pyrophosphate; Water

## Reactions among these elements
1. Dihydroxyacetone phosphate + NADH => Glycerol 3-phosphate + NAD; catalyst: Glycerol-3-phosphate dehydrogenase [NAD(+)], cytoplasmic (Gpd1)
2. Octanoyl-CoA + Glycerol 3-phosphate => Coenzyme A + LysoPA(8:0/0:0); catalyst: Glycerol-3-phosphate acyltransferase (Gpam)
3. LysoPA(8:0/0:0) + Pentadecanoyl-CoA => Coenzyme A + PA(8:0/15:0); catalyst: 1-Acyl-sn-glycerol-3-phosphate acyltransferase epsilon

## References
PMID 3027100, PMID 3755721, PMID 3015943, PMID 1721057, PMID 16682971, PMID 16141072